retinol biosynthesis in Phenylobacterium zucineum
Subsystem of Phenylobacterium-zucineum (paromita98/RECONSTRUCTION-OF-GENOME-SCALE-METABOLIC-MODEL), a genome-scale metabolic model of Phenylobacterium zucineum. It holds 10 reactions and 5 genes.

reaction | equation | compartment | EC | gene rule | PMID
rxn01702_c0: Retinyl-palmitate palmitohydrolase | H2O + Retinol palmitate <-> H+ + Palmitate + Retinol | cytosol | 3.1.1.1 | NC_011144_1_1052431_1053885 or NC_011144_1_2800436_2801896 or NC_011144_1_3702654_3701326 or NC_011144_1_724861_726276 | -
rxn11897_c0: phosphatidylcholine:retinol O-acyltransferase | Retinol + Lecithin <-> 3-Lysolecithin + Retinyl ester | cytosol | 2.3.1.135 | NC_011144_1_2950815_2948989 | -
rxn06717_c0: Phosphatidylcholine:retinol-(cellular-retinol-binding-protein) O-acyltransferase | Lecithin + Retinol-(cellular-retinol-binding-protein) <-> 3-Lysolecithin + Retinyl-ester-(cellular-retinol-binding-protein) | cytosol | 2.3.1.135 | NC_011144_1_2950815_2948989 | -
rxn11899_c0: phosphatidylcholine:retinol O-acyltransferase | 11-cis-Retinol + Palmitoylphosphatidylcholine <-> 3-Lysolecithin + 11-cis-Retinyl palmitate | cytosol | 2.3.1.135 | NC_011144_1_2950815_2948989 | -
rxn04559_c0: cocaine benzoylhydrolase | H2O + Cocaine <-> H+ + Benzoate + Methyl ecgonine | cytosol | 3.1.1.1 | NC_011144_1_1052431_1053885 or NC_011144_1_2800436_2801896 or NC_011144_1_3702654_3701326 or NC_011144_1_724861_726276 | -
rxn11828_c0: Lidocaine amidohydrolase | H2O + Lidocaine <-> H+ + 2,6-DMA + N,N-Diethylglycine | cytosol | 3.1.1.1 | NC_011144_1_1052431_1053885 or NC_011144_1_2800436_2801896 or NC_011144_1_3702654_3701326 or NC_011144_1_724861_726276 | -
rxn12033_c0: Monoethylglycinexylidide amidohydrolase | H2O + Monoethylglycinexylidide <-> H+ + 2,6-DMA + N-Ethylglycine | cytosol | 3.1.1.1 | NC_011144_1_1052431_1053885 or NC_011144_1_2800436_2801896 or NC_011144_1_3702654_3701326 or NC_011144_1_724861_726276 | -
rxn12023_c0: capecitabine hydrolase | H2O + Capecitabine -> CO2 + 5'-Deoxy-5-fluorocytidine + 1-Pentanol | cytosol | 3.1.1.1 | NC_011144_1_1052431_1053885 or NC_011144_1_2800436_2801896 or NC_011144_1_3702654_3701326 or NC_011144_1_724861_726276 | -
rxn12028_c0: rxn12028 | H2O + Irinotecan <-> H+ + SN-38 + 1,4'-Bipiperidine-1'-carboxylic acid | cytosol | 3.1.1.1 | NC_011144_1_1052431_1053885 or NC_011144_1_2800436_2801896 or NC_011144_1_3702654_3701326 or NC_011144_1_724861_726276 | -
rxn12030_c0: rxn12030 | H2O + NPC <-> H+ + SN-38 + 4-Amino-1-piperidinecarboxylic acid | cytosol | 3.1.1.1 | NC_011144_1_1052431_1053885 or NC_011144_1_2800436_2801896 or NC_011144_1_3702654_3701326 or NC_011144_1_724861_726276 | -